Path2Models BMID000000141582: Histidine metabolism
Organism: Polaromonas naphthalenivorans (strain CJ2)
20 reactions and 34 genes.
The model assigns no subsystems; reactions are grouped by the KEGG pathway of their KEGG reaction, so a group may be only a fragment of its pathway. Arrows are two-way because the pipeline did not curate directions.

1. N-Formyl-L-glutamate amidohydrolase (MNXR31971_i), EC 3.5.1.68
   formate + L-glutamate ⇌ N-formyl-L-glutamate(2-) + H2O  (intracellular)
   Genes: Pnap_2540 or MetaCyc_GJ8X_2576_MONOMER or MetaCyc_GJ8X_3904_MONOMER
   KEGG R00525

2. N-Formimino-L-glutamate iminohydrolase (MNXR2274_i), EC 3.5.3.13
   H2O + N-formimidoyl-L-glutamate(1-) ⇌ N-formyl-L-glutamate(2-) + NH4(+)  (intracellular)
   KEGG R02286

3. N-Methylhistamine:oxygen oxidoreductase (deaminating) (copper-containing) (MNXR3522_i), EC 1.4.3.4
   H2O + N(tele)-methylhistaminium + dioxygen ⇌ NH4(+) + hydrogen peroxide + 1-methylimidazole-4-acetaldehyde  (intracellular)
   Genes: Pnap_1588
   KEGG R04674

4. 3-Methylimidazole acetaldehyde:NAD+ oxidoreductase (MNXR55686_i), EC 1.2.1.5
   H2O + 1-methylimidazole-4-acetaldehyde + NAD(+) ⇌ H(+) + H(+) + NADH(2-) + 3-Methylimidazoleacetic acid  (intracellular)
   Genes: Pnap_4188
   KEGG R04996

5. Imidazole acetaldehyde:NAD+ oxidoreductase (MNXR3098_i), EC 1.2.1.3
   2 H(+) + NADH(2-) + imidazole-4-acetate ⇌ imidazole-4-acetaldehyde + H2O + NAD(+)  (intracellular)
   Genes: Pnap_1598 or Pnap_1691 or Pnap_2664 or Pnap_3013 or MetaCyc_GJ8X_3059_MONOMER
   KEGG R04065

6. L-histidinal:NAD+ oxidoreductase (MNXR59227_i), EC 1.1.1.23
   H2O + L-histidinal + NAD(+) ⇌ 2 H(+) + NADH(2-) + L-histidine zwitterion  (intracellular)
   Genes: Pnap_0696 or MetaCyc_GJ8X_703_MONOMER
   KEGG R01163

7. L-histidine ammonia-lyase (urocanate-forming) (MNXR2963_i), EC 4.3.1.3
   NH4(+) + trans-urocanate ⇌ L-histidine zwitterion  (intracellular)
   KEGG R01168

8. L-Histidinol:NAD+ oxidoreductase (MNXR58251_i), EC 1.1.1.23
   H(+) + NADH(2-) + L-histidinal ⇌ L-histidinol(1+) + NAD(+)  (intracellular)
   Genes: Pnap_0696 or MetaCyc_GJ8X_703_MONOMER
   KEGG R03012

9. L-Histidinol-phosphate phosphohydrolase (MNXR2969_i), EC 3.1.3.15
   L-histidinol(1+) + phosphate ⇌ L-histidinol phosphate(1-) + H2O  (intracellular)
   Genes: MetaCyc_GJ8X_453_MONOMER
   KEGG R03013

10. 5-Amino-2-oxopentanoate:2-oxoglutarate aminotransferase (MNXR31722_i), EC 2.6.1.9
   3-(imidazol-4-yl)-2-oxopropyl phosphate(2-) + L-glutamate ⇌ L-histidinol phosphate(1-) + 2-oxoglutarate  (intracellular)
   Genes: Pnap_0697 or Pnap_2147 or MetaCyc_GJ8X_704_MONOMER
   KEGG R03243

11. R00270 (MNXR14553_i)
   H(+) + H2O + 4-oxoglutaramate ⇌ H(+) + NH4(+) + 2-oxoglutarate  (intracellular)
   KEGG R00270

12. 1-(5-phospho-D-ribosyl)-ATP:diphosphate phospho-alpha-D-ribosyl-transferase (MNXR55088_i), EC 2.4.2.17
   ATP + 5-phosphoribosyl diphosphate ⇌ diphosphate(3-) + 1-(5-phospho-D-ribosyl)-ATP  (intracellular)
   Genes: Pnap_0695 or Pnap_1882 or MetaCyc_GJ8X_702_MONOMER
   KEGG R01071

13. Phosphoribosyl-ATP pyrophosphohydrolase (MNXR4426_i), EC 3.6.1.31
   H(+) + diphosphate(3-) + 1-(5-phosphoribosyl)-5'-AMP ⇌ 1-(5-phospho-D-ribosyl)-ATP + H2O  (intracellular)
   Genes: Pnap_0703 or MetaCyc_GJ8X_710_MONOMER
   KEGG R04035

14. D-erythro-1-(Imidazol-4-yl)glycerol 3-phosphate hydro-lyase (MNXR3090_i), EC 4.2.1.19
   3-(imidazol-4-yl)-2-oxopropyl phosphate(2-) + H2O ⇌ D-erythro-1-(imidazol-4-yl)glycerol 3-phosphate(2-)  (intracellular)
   Genes: Pnap_0698 or MetaCyc_GJ8X_705_MONOMER
   KEGG R03457

15. R04558 (MNXR31741_i), EC 2.4.2.-, 4.1.3.-
   H(+) + D-erythro-1-(imidazol-4-yl)glycerol 3-phosphate(2-) + 5-amino-1-(5-phospho-D-ribosyl)imidazole-4-carboxamide(2-) + L-glutamate ⇌ 5-[(5-phospho-1-deoxy-D-ribulos-1-ylimino)methylamino]-1-(5-phospho-D-ribosyl)imidazole-4-carboxamide + L-glutamine zwitterion  (intracellular)
   Genes: Pnap_0701 or Pnap_3123 or Pnap_0699 or Pnap_3124 or MetaCyc_GJ8X_706_MONOMER or MetaCyc_GJ8X_708_MONOMER or MetaCyc_GJ8X_3169_MONOMER
   KEGG R04558

16. N-(5'-Phospho-D-ribosylformimino)-5-amino-1- (5''-phospho-D-ribosyl)-4-imidazolecarboxamide ketol-isomerase (MNXR4439_i), EC 5.3.1.16
   1-(5-phospho-D-ribosyl)-5-[(5-phospho-D-ribosylamino)methylideneamino]imidazole-4-carboxamide(4-) ⇌ 5-[(5-phospho-1-deoxy-D-ribulos-1-ylimino)methylamino]-1-(5-phospho-D-ribosyl)imidazole-4-carboxamide  (intracellular)
   Genes: Pnap_0700 or MetaCyc_GJ8X_707_MONOMER
   KEGG R04640

17. 1-(5-phospho-D-ribosyl)-AMP 1,6-hydrolase (MNXR4424_i), EC 3.5.4.19
   1-(5-phospho-D-ribosyl)-5-[(5-phospho-D-ribosylamino)methylideneamino]imidazole-4-carboxamide(4-) ⇌ 1-(5-phosphoribosyl)-5'-AMP + H2O  (intracellular)
   Genes: Pnap_0702 or MetaCyc_GJ8X_709_MONOMER
   KEGG R04037

18. R04282 (MNXR59621_i)
   H(+) + H2O + 4-Imidazolone-5-propanoate ⇌ H(+) + formyl-isoglutamine  (intracellular)
   KEGG R04282

19. 4-imidazolone-5-propanoate amidohydrolase (MNXR55662_i), EC 3.5.2.7
   H(+) + H2O + 4-Imidazolone-5-propanoate ⇌ H(+) + N-formimidoyl-L-glutamate(1-)  (intracellular)
   KEGG R02288

20. 4,5-Dihydro-4-oxo-5-imidazolepropanoate hydro-lyase (MNXR56038_i), EC 4.2.1.49
   H(+) + 4-Imidazolone-5-propanoate ⇌ H(+) + H2O + trans-urocanate  (intracellular)
   KEGG R02914